Transport, Inner Membrane in Mycolicibacterium chubuense NBB4
Subsystem of KBase model GCF_000266905.1, a genome-scale metabolic model of Mycolicibacterium chubuense NBB4. It holds 36 reactions and 45 genes.
The model file names no subsystems; reactions are grouped by the subsystem or pathway that their identifiers have in BiGG, VMH, KEGG or MetaCyc, so a group may be only a fragment of its pathway.

reaction | equation | compartment | EC | gene rule | PMID
rxn05569_c0: D-glucosamine transport via PEP:Pyr PTS | Phosphoenolpyruvate [cytosol] + GLUM [extracellular space] <=> Pyruvate [cytosol] + D-Glucosamine phosphate [cytosol] | several | - | MYCCH_RS00420 | -
rxn05560_c0: D-fructose transport via PEP:Pyr PTS | Phosphoenolpyruvate [cytosol] + D-Fructose [extracellular space] <=> Pyruvate [cytosol] + D-fructose-1-phosphate [cytosol] | several | - | MYCCH_RS00420 and MYCCH_RS00405 | -
rxn05617_c0: mannitol transport via PEP:Pyr PTS | Phosphoenolpyruvate [cytosol] + D-Mannitol [extracellular space] <=> Pyruvate [cytosol] + D-mannitol-1-phosphate [cytosol] | several | - | MYCCH_RS00420 | -
rxn05607_c0: maltose transport via PEP:Pyr PTS | Phosphoenolpyruvate [cytosol] + Maltose [extracellular space] <=> Pyruvate [cytosol] + maltose-6-phosphate [cytosol] | several | - | MYCCH_RS00420 | -
rxn05655_c0: sucrose transport via PEP:Pyr PTS | Phosphoenolpyruvate [cytosol] + Sucrose [extracellular space] <=> Pyruvate [cytosol] + 6-Phosphosucrose [cytosol] | several | - | MYCCH_RS00420 | -
rxn05567_c0: Galactitol transport via PEP:Pyr PTS | Phosphoenolpyruvate [cytosol] + Dulcose [extracellular space] <=> Pyruvate [cytosol] + Galactitol 1-phosphate [cytosol] | several | - | MYCCH_RS00420 | -
rxn05485_c0: N-Acetyl-D-glucosamine transport via PEP:Pyr PTS | Phosphoenolpyruvate [cytosol] + N-Acetyl-D-glucosamine [extracellular space] <=> Pyruvate [cytosol] + N-Acetyl-D-glucosamine 6-phosphate [cytosol] | several | - | MYCCH_RS00420 | -
rxn05501_c0: arbutin transport via PEP:Pyr PTS | Phosphoenolpyruvate [cytosol] + Ursin [extracellular space] <=> Pyruvate [cytosol] + Arbutin-6P [cytosol] | several | - | MYCCH_RS00420 | -
rxn10184_c0: D-sorbitol transport via PEP:Pyr PTS | Phosphoenolpyruvate [cytosol] + Sorbitol [extracellular space] <=> Pyruvate [cytosol] + Sorbitol 6-phosphate [cytosol] | several | - | MYCCH_RS00420 | -
rxn05610_c0: D-mannose transport via PEP:Pyr PTS | Phosphoenolpyruvate [cytosol] + D-Mannose [extracellular space] <=> Pyruvate [cytosol] + D-mannose-6-phosphate [cytosol] | several | - | MYCCH_RS00420 | -
rxn05226_c0: D-glucose transport via PEP:Pyr PTS | D-Glucose [extracellular space] + Phosphoenolpyruvate [cytosol] <=> Pyruvate [cytosol] + D-glucose-6-phosphate [cytosol] | several | - | MYCCH_RS00420 | -
rxn02005_c0: trehalose transport via PEP:Pyr PTS | Phosphoenolpyruvate [cytosol] + TRHL [extracellular space] <=> Pyruvate [cytosol] + Trehalose 6-phosphate [cytosol] | several | - | MYCCH_RS00420 | -
rxn05158_c0: ATP phosphohydrolase (glycerol-3-phosphate-importing) | H2O [cytosol] + ATP [cytosol] + Glycerol-3-phosphate [extracellular space] => ADP [cytosol] + Phosphate [cytosol] + H+ [cytosol] + Glycerol-3-phosphate [cytosol] | several | 3.6.3.20, 7.6.2.j | MYCCH_RS11520 and MYCCH_RS14770 and MYCCH_RS24115 | -
rxn05161_c0: nonpolar-amino-acid-transporting ATPase | H2O [cytosol] + ATP [cytosol] + L-Leucine [extracellular space] => ADP [cytosol] + Phosphate [cytosol] + H+ [cytosol] + L-Leucine [cytosol] | several | 3.6.3.22 | MYCCH_RS12585 or MYCCH_RS12565 or MYCCH_RS12575 or MYCCH_RS12580 or MYCCH_RS12570 | -
rxn05500_c0: L-arabinose transport via proton symport | H+ [extracellular space] + L-Arabinose [extracellular space] <=> H+ [cytosol] + L-Arabinose [cytosol] | several | - | MYCCH_RS11610 | -
rxn05552_c0: ethanesulfonate transport via ABC system | H2O [cytosol] + ATP [cytosol] + ethanesulfonate [extracellular space] => ADP [cytosol] + Phosphate [cytosol] + H+ [cytosol] + ethanesulfonate [cytosol] | several | - | MYCCH_RS29000 and MYCCH_RS28995 and MYCCH_RS28990 | -
rxn05172_c0: ATP phosphohydrolase (taurine-importing) | H2O [cytosol] + ATP [cytosol] + Taurine [extracellular space] => ADP [cytosol] + Phosphate [cytosol] + H+ [cytosol] + Taurine [cytosol] | several | 3.6.3.36, 3.A.1.17.- | MYCCH_RS29000 and MYCCH_RS28995 and MYCCH_RS28990 | -
rxn05175_c0: spermidine transport via ABC system | H2O [cytosol] + ATP [cytosol] + Spermidine [extracellular space] => ADP [cytosol] + Phosphate [cytosol] + H+ [cytosol] + Spermidine [cytosol] | several | 3.6.3.31 | MYCCH_RS01670 and MYCCH_RS01680 and MYCCH_RS14670 and MYCCH_RS14685 and MYCCH_RS14680 and MYCCH_RS01675 and MYCCH_RS01685 | -
rxn05671_c0: D-xylose transport in via proton symport | H+ [extracellular space] + Xylose [extracellular space] <=> H+ [cytosol] + Xylose [cytosol] | several | - | MYCCH_RS11610 | -
rxn05163_c0: putrescine transport via ABC system | H2O [cytosol] + ATP [cytosol] + Putrescine [extracellular space] => ADP [cytosol] + Phosphate [cytosol] + H+ [cytosol] + Putrescine [cytosol] | several | 3.6.3.31 | MYCCH_RS01670 and MYCCH_RS01680 and MYCCH_RS14670 and MYCCH_RS14685 and MYCCH_RS14680 and MYCCH_RS01675 and MYCCH_RS01685 | -
rxn05608_c0: ATP phosphohydrolase (disaccharide-importing) | H2O [cytosol] + ATP [cytosol] + Amylotriose [extracellular space] => ADP [cytosol] + Phosphate [cytosol] + H+ [cytosol] + Amylotriose [cytosol] | several | 3.6.3.18 | MYCCH_RS11095 and MYCCH_RS14765 and MYCCH_RS11090 and MYCCH_RS19055 and MYCCH_RS14775 and MYCCH_RS14780 and MYCCH_RS11100 | -
rxn05566_c0: D-galactose transport in via proton symport | H+ [extracellular space] + Galactose [extracellular space] <=> H+ [cytosol] + Galactose [cytosol] | several | - | MYCCH_RS11610 | -
rxn05170_c0: Maltose-ABC transport | H2O [cytosol] + ATP [cytosol] + Maltose [extracellular space] => ADP [cytosol] + Phosphate [cytosol] + H+ [cytosol] + Maltose [cytosol] | several | 3.6.3.18, 3.6.3.19, 3.A.1.1.- | (MYCCH_RS14765 and MYCCH_RS11090 and MYCCH_RS19055) or (MYCCH_RS14775 and MYCCH_RS11095 and MYCCH_RS14780 and MYCCH_RS11100) | -
rxn05594_c0: Isethionate transport via ABC system | H2O [cytosol] + ATP [cytosol] + Isethionate [extracellular space] => ADP [cytosol] + Phosphate [cytosol] + H+ [cytosol] + Isethionate [cytosol] | several | - | MYCCH_RS29000 and MYCCH_RS28995 and MYCCH_RS28990 | -
rxn05512_c0: butanesulfonate transport via ABC system | H2O [cytosol] + ATP [cytosol] + butanesulfonate [extracellular space] => ADP [cytosol] + Phosphate [cytosol] + H+ [cytosol] + butanesulfonate [cytosol] | several | - | MYCCH_RS29000 and MYCCH_RS28995 and MYCCH_RS28990 | -
rxn05181_c0: Glycine betaine transport via ABC system | H2O [cytosol] + ATP [cytosol] + BET [extracellular space] => ADP [cytosol] + Phosphate [cytosol] + H+ [cytosol] + BET [cytosol] | several | 3.A.1.12.- | (MYCCH_RS24200 and MYCCH_RS14945) or (MYCCH_RS24205 and MYCCH_RS14935) or MYCCH_RS24190 | -
rxn05559_c0: formate transport in via proton symport | Formate [extracellular space] + H+ [extracellular space] <=> Formate [cytosol] + H+ [cytosol] | several | - | MYCCH_RS07950 | -
rxn05165_c0: nonpolar-amino-acid-transporting ATPase | H2O [cytosol] + ATP [cytosol] + L-Proline [extracellular space] => ADP [cytosol] + Phosphate [cytosol] + H+ [cytosol] + L-Proline [cytosol] | several | 3.6.3.22 | (MYCCH_RS24200 and MYCCH_RS14945) or (MYCCH_RS24205 and MYCCH_RS14935) | -
rxn05618_c0: manganese transport in via proton symport | Mn2+ [extracellular space] + H+ [extracellular space] => Mn2+ [cytosol] + H+ [cytosol] | several | 2.A.55.-.- | MYCCH_RS05815 and MYCCH_RS21050 | -
rxn05656_c0: sulfoacetate transport via ABC system | H2O [cytosol] + ATP [cytosol] + Sulfoacetate [extracellular space] => ADP [cytosol] + Phosphate [cytosol] + H+ [cytosol] + Sulfoacetate [cytosol] | several | - | MYCCH_RS29000 and MYCCH_RS28995 and MYCCH_RS28990 | -
rxn10174_c0: maltohexaose transport via ABC system | H2O [cytosol] + ATP [cytosol] + Maltohexaose [extracellular space] => ADP [cytosol] + Phosphate [cytosol] + H+ [cytosol] + Maltohexaose [cytosol] | several | - | (MYCCH_RS14780 and MYCCH_RS11100) or (MYCCH_RS14775 and MYCCH_RS11095) or (MYCCH_RS14765 and MYCCH_RS11090 and MYCCH_RS19055) | -
rxn05179_c0: nonpolar-amino-acid-transporting ATPase | H2O [cytosol] + ATP [cytosol] + L-Isoleucine [extracellular space] => ADP [cytosol] + Phosphate [cytosol] + H+ [cytosol] + L-Isoleucine [cytosol] | several | 3.6.3.22 | MYCCH_RS12585 or MYCCH_RS12565 or MYCCH_RS12575 or MYCCH_RS12580 or MYCCH_RS12570 | -
rxn05621_c0: methanesulfonate transport via ABC system | H2O [cytosol] + ATP [cytosol] + methanesulfonate [extracellular space] => ADP [cytosol] + Phosphate [cytosol] + H+ [cytosol] + methanesulfonate [cytosol] | several | - | MYCCH_RS29000 and MYCCH_RS28995 and MYCCH_RS28990 | -
rxn05155_c0: ATP phosphohydrolase (polar-amino-acid-importing) | H2O [cytosol] + ATP [cytosol] + L-Glutamine [extracellular space] => ADP [cytosol] + Phosphate [cytosol] + L-Glutamine [cytosol] + H+ [cytosol] | several | 3.6.3.21, 7.4.2.1 | (MYCCH_RS25845 and MYCCH_RS12515 and MYCCH_RS20225 and MYCCH_RS02325 and MYCCH_RS11875 and MYCCH_RS03690 and MYCCH_RS20220) or MYCCH_RS12525 | -
rxn05168_c0: nonpolar-amino-acid-transporting ATPase | H2O [cytosol] + ATP [cytosol] + L-Valine [extracellular space] => ADP [cytosol] + Phosphate [cytosol] + H+ [cytosol] + L-Valine [cytosol] | several | 3.6.3.22 | MYCCH_RS12585 or MYCCH_RS12565 or MYCCH_RS12575 or MYCCH_RS12580 or MYCCH_RS12570 | -
rxn05177_c0: thiamine transport via ABC system | H2O [cytosol] + ATP [cytosol] + Thiamin [extracellular space] => ADP [cytosol] + Phosphate [cytosol] + H+ [cytosol] + Thiamin [cytosol] | several | 7.6.2.p | MYCCH_RS24915 | -

Genes: MYCCH_RS00420, MYCCH_RS00405, MYCCH_RS11520, MYCCH_RS14770, MYCCH_RS24115, MYCCH_RS12585, MYCCH_RS12565, MYCCH_RS12575, MYCCH_RS12580, MYCCH_RS12570, MYCCH_RS11610, MYCCH_RS29000, MYCCH_RS28995, MYCCH_RS28990, MYCCH_RS01670, MYCCH_RS01680, MYCCH_RS14670, MYCCH_RS14685, MYCCH_RS14680, MYCCH_RS01675, MYCCH_RS01685, MYCCH_RS11095, MYCCH_RS14765, MYCCH_RS11090, MYCCH_RS19055, MYCCH_RS14775, MYCCH_RS14780, MYCCH_RS11100, MYCCH_RS24200, MYCCH_RS14945, MYCCH_RS24205, MYCCH_RS14935, MYCCH_RS24190, MYCCH_RS07950, MYCCH_RS05815, MYCCH_RS21050, MYCCH_RS25845, MYCCH_RS12515, MYCCH_RS20225, MYCCH_RS02325, MYCCH_RS11875, MYCCH_RS03690, MYCCH_RS20220, MYCCH_RS12525, MYCCH_RS24915